cob(II)yrinate a,c-diamide biosynthesis II (late cobalt incorporation) in an organism or community that the file does not name
Subsystem of ccme_p (ZOROLOLO/Chroococcidiopsis_GEM), a genome-scale metabolic model of an organism or community that the file does not name. It holds 5 reactions and 3 genes.

- 2 S-Adenosyl-L-methionine + UroporphyrinogenIII <=> H+ + 2 S-Adenosyl-homocysteine + Precorrin 2 in the cytosol. S-Adenosyl-L-methionine:uroporphyrin-III C-methyltransferase (EC 2.1.1.107), encoded by NZ_CP083761_1_2484 or NZ_CP083761_1_327.
- S-Adenosyl-L-methionine + Cobalt-precorrin 3 <=> S-Adenosyl-homocysteine + Cobalt-precorrin 4 in the cytosol. precorrin-3B C17-methyltransferase (EC 2.1.1.272), no gene assigned.
- S-Adenosyl-L-methionine + UroporphyrinogenIII <=> H+ + S-Adenosyl-homocysteine + Precorrin 1 in the cytosol. S-adenosyl-L-methionine:uroporphyrinogen-III C-methyltransferase (EC 2.1.1.107), encoded by NZ_CP083761_1_2484 or NZ_CP083761_1_327.
- S-Adenosyl-L-methionine + Precorrin 1 <=> S-Adenosyl-homocysteine + Precorrin 2 in the cytosol. S-adenosyl-L-methionine:precorrin-1 C-methyltransferase (EC 2.1.1.107), encoded by NZ_CP083761_1_2484 or NZ_CP083761_1_327.
- 2 H2O + 2 ATP + 2 L-Glutamine + Hydrogenobyrinate => 2 Phosphate + 2 H+ + 2 ADP + 2 L-Glutamate + Hydrogenobyrinate diamide in the cytosol. rxn06887 (EC 6.3.5.9), encoded by NZ_CP083761_1_1247.

Genes: NZ_CP083761_1_2484, NZ_CP083761_1_327, NZ_CP083761_1_1247